Porphyrin and chlorophyll metabolism in Corynebacterium matruchotii ATCC 14266
Subsystem of 553207.3 (emmamglass/ProbioticsAndWomensHealth), a genome-scale metabolic model of Corynebacterium matruchotii ATCC 14266. It holds 47 reactions and 47 genes.
The model file names no subsystems; reactions are grouped by the subsystem or pathway that their identifiers have in BiGG, VMH, KEGG or MetaCyc, so a group may be only a fragment of its pathway.
The model names genes by KEGG entries, such as kal:KALB_8419. These are probably homologs, not this organism's own genes.

- L-Glutamate1-semialdehyde ⇌ 5-Aminolevulinate in the cytosol. (S)-4-Amino-5-oxopentanoate 4,5-aminomutase (EC 5.4.3.8), encoded by kal:KALB_8419 or cmv:CMUST_01715.
- 2 5-Aminolevulinate → Porphobilinogen + 2 H2O + H+ in the cytosol. 5-Aminolevulinate hydro-lyase(adding 5-aminolevulinate and (EC 4.2.1.24), encoded by cgt:cgR_0501.
- H2O + 4 Porphobilinogen → 4 NH3 + Hydroxymethylbilane in the cytosol. (4-[2-carboxyethyl]-3-[carboxymethyl]pyrrol-2-yl)methyltransferase (hydrolysing) (EC 2.5.1.61, 4.3.1.8), encoded by cvt:B843_01875.
- Hydroxymethylbilane ⇌ UroporphyrinogenIII + H2O in the cytosol. Hydroxymethylbilane hydro-lyase(cyclizing) (EC 4.2.1.75), encoded by cmv:CMUST_01685.
- 2 S-Adenosyl-L-methionine + UroporphyrinogenIII ⇌ 2 S-Adenosyl-homocysteine + H+ + Precorrin 2 in the cytosol. Uroporphyrinogen Methyltransferase (EC 2.1.1.107), encoded by mpal:BO218_09285 or cus:CulFRC11_1368.
- Precorrin 4 + S-Adenosyl-L-methionine ⇌ Precorrin 5 + S-Adenosyl-homocysteine + H+ in the cytosol. S-adenosyl-L-methionine:precorrin-4 C11 methyltransferase (EC 2.1.1.133), encoded by cei:CEPID_06335.
- Cobalt-precorrin 4 + S-Adenosyl-L-methionine ⇌ Cobalt-precorrin 5 + S-Adenosyl-homocysteine in the cytosol. Precorrin-4 C11-Methyltransferase (EC 2.1.1.133), encoded by cei:CEPID_06335.
- Precorrin 3B + S-Adenosyl-L-methionine ⇌ Precorrin 4 + S-Adenosyl-homocysteine + 2 H+ in the cytosol. S-Adenosyl-L-methionine:precorrin-3B C17-methyltransferase (EC 2.1.1.131), encoded by cmv:CMUST_07945.
- Cobalt-precorrin 3 + S-Adenosyl-L-methionine ⇌ Cobalt-precorrin 4 + S-Adenosyl-homocysteine + H+ in the cytosol. precorrin-3B C17-methyltransferase (EC 2.1.1.131), encoded by cmv:CMUST_07945.
- S-Adenosyl-L-methionine + Precorrin 2 ⇌ Precorrin 3A + S-Adenosyl-homocysteine + H+ in the cytosol. S-Adenosyl-L-methionine:precorrin-4 C20-methyltransferase (EC 2.1.1.130), encoded by cmv:CMUST_07945.
- Cobalt-precorrin 2 + S-Adenosyl-L-methionine ⇌ Cobalt-factor III + S-Adenosyl-homocysteine + H+ in the cytosol. S-adenosyl-L-methionine:cobalt-factor-II C20-methyltransferase (EC 2.1.1.151), encoded by cmv:CMUST_07945.
- Cobalt-precorrin 5B + S-Adenosyl-L-methionine ⇌ S-Adenosyl-homocysteine + H+ + Cobalt-precorrin 6 in the cytosol. S-Adenosyl-L-Methionine:Cobalt-Precorrin-5B (C1)-Methyltransferase (EC 2.1.1.195), encoded by fpra:CG447_11805 or pth:PTH_0951 or fpr:FP2_02770.
- Precorrin 6B + 2 S-Adenosyl-L-methionine ⇌ Precorrin 8 + CO2 + 2 S-Adenosyl-homocysteine + 2 H+ in the cytosol. S-Adenosyl-L-Methionine:1-Precorrin-6Y C5,15-Methyltransferase (C-12-Decarboxylating) (EC 2.1.1.132), encoded by cmv:CMUST_07965.
- H2O + S-Adenosyl-L-methionine + Precorrin 5 ⇌ S-Adenosyl-homocysteine + Acetate + 2 H+ + Precorrin 6A in the cytosol. Precorrin 5 <=> Precorrin 6X (EC 2.1.1.152), encoded by mbry:B1812_16085 or cmv:CMUST_04795.
- Precorrin 6B + NADP ⇌ Precorrin 6A + NADPH + H+ in the cytosol. precorrin-6Y:NADP+ oxidoreductase (EC 1.3.1.54), encoded by cmv:CMUST_07955.
- Precorrin 8 + 3 H+ ⇌ Hydrogenobyrinate in the cytosol. Precorrin 8X 11,12-methylmutase (EC 5.4.1.2, 5.4.99.61), encoded by chon:NIES4102_42590 or cmv:CMUST_07940.
- 2 H2O + 2 ATP + 2 L-Glutamine + Hydrogenobyrinate ⇌ 2 ADP + 2 Phosphate + 2 L-Glutamate + 2 H+ + Hydrogenobyrinate diamide in the cytosol. rxn06887 (EC 6.3.5.9), encoded by cmv:CMUST_09380.
- Adenosyl cobyrinate diamide + 4 H2O + 4 ATP + 4 L-Glutamine ⇌ Adenosylcobyric acid + 4 ADP + 4 Phosphate + 4 L-Glutamate + 4 H+ in the cytosol. adenosylcobyric acid synthase (glutamine-hydrolysing) (EC 6.3.5.10), encoded by cmv:CMUST_09440 or gem:GM21_3605.
- 2 H2O + 2 ATP + 2 L-Glutamine + Cobyrinate ⇌ 2 ADP + 2 Phosphate + 2 L-Glutamate + 2 H+ + Cob(II)yrinate diamide in the cytosol. Cobyrinate:L-Glutamine Amido-Ligase (Adp-Forming) (EC 6.3.5.11), encoded by cmv:CMUST_09380.
- Hydrogenobyrinate diamide + H2O + ATP + Co2+ ⇌ Cob(II)yrinate diamide + ADP + Phosphate + 5 H+ in the cytosol. Hydrogenobyrinic-Acid-A,C-Diamide:Cobalt Cobalt-Ligase (Adp-Forming) (EC 6.6.1.2), encoded by cmv:CMUST_07930.
- (R)-1-Aminopropan-2-yl phosphate + ATP + Adenosylcobyric acid ⇌ ADP + Phosphate + H+ + Adenosyl cobinamide phosphate in the cytosol. Adenosylcobinamide-Phosphate Synthase (EC 6.3.1.10), encoded by cmv:CMUST_11315.
- GTP + Adenosyl cobinamide ⇌ Adenosyl cobinamide phosphate + GDP + H+ in the cytosol. rxn04413 (EC 2.7.1.156), encoded by cmv:CMUST_11035.
- GTP + Adenosyl cobinamide phosphate ⇌ Adenosylcobinamide-GDP + PPi in the cytosol. Adenosyl cobinamide phosphate guanyltransferase (EC 2.7.7.62), encoded by cmv:CMUST_11035.
- Adenosylcobinamide-GDP + alpha-Ribazole ⇌ Calomide + H+ + GMP in the cytosol. Cobs (EC 2.7.8.26), encoded by cmv:CMUST_11045.
- Cbl + ATP ⇌ Calomide + Triphosphate in the cytosol. Atp:Cob(I)Alamin Co-Beta-Adenosyltransferase (EC 2.5.1.17), encoded by cvt:B843_10695 or cvt:B843_08305.
- Cobinamide + ATP ⇌ Triphosphate + Adenosyl cobinamide in the cytosol. ATP:cobinamide Cobeta-adenosyltransferase (EC 2.5.1.17), encoded by cvt:B843_10695 or cvt:B843_08305.
- Cob(I)yrinate diamide + ATP ⇌ Adenosyl cobyrinate diamide + Triphosphate in the cytosol. ATP:cob(I)yrinic acid-a,c-diamide Cobeta-adenosyltransferase (EC 2.5.1.17), encoded by cvt:B843_10695 or cvt:B843_08305.
- Adenosyl cobinamide + ATP ⇌ Adenosyl cobinamide phosphate + ADP + H+ in the cytosol. Adenosyl cobinamide kinase (EC 2.7.1.156), encoded by cmv:CMUST_11035.
- 1-Aminopropan-2-ol + ATP + Adenosylcobyric acid ⇌ ADP + Phosphate + H+ + Adenosyl cobinamide in the cytosol. adenosylcobyric acid:(R)-1-aminopropan-2-ol ligase (ADP-forming) (EC 6.3.1.10), encoded by cmv:CMUST_11315.
- Cobalt-precorrin 6 + NADPH + 2 H+ ⇌ Cobalt-precorrin 6B + NADP in the cytosol. precorrin-6A reductase (EC 1.3.1.54), encoded by cmv:CMUST_07955.
- NADH + O2 + 2 H+ + Precorrin 3A ⇌ H2O + NAD + Precorrin 3B in the cytosol. precorrin-3A,NADH:oxygen oxidoreductase (20-hydroxylating) (EC 1.14.13.83), encoded by cus:CulFRC11_1103.
- Precorrin 2 + NAD ⇌ Sirohydrochlorin + NADH + 2 H+ in the cytosol. S-Adenosyl-L-methionine:uroporphyrin-III C-methyltransferase (EC 1.3.1.76), encoded by mpal:BO218_09285.
- Fe2+ + Sirohydrochlorin ⇌ Siroheme + 2 H+ in the cytosol. Sirohydrochlorin Ferrochelatase (EC 4.99.1.4), encoded by mpal:BO218_09285.
- Co2+ + Sirohydrochlorin ⇌ 2 H+ + Cobalt-precorrin 2 in the cytosol. Anaerobic Cobalt Chelatase (EC 4.99.1.3), encoded by kal:KALB_1452 or chn:A605_12785.
- 4 H+ + UroporphyrinogenIII → CoproporphyrinogenIII + 4 CO2 in the cytosol. Uroporphyrinogen Iii Decarboxylase (EC 4.1.1.37), encoded by cted:CTEST_01680.
- 2 S-Adenosyl-L-methionine + CoproporphyrinogenIII ⇌ 2 5'-Deoxyadenosine + 2 CO2 + 2 L-Methionine + ProtoporphyrinogenIX in the cytosol. Coproporphyrinogen-Iii:S-Adenosyl-L-Methionine Oxidoreductase(Decarboxylating) (EC 1.3.98.3, 1.3.99.22), encoded by dca:Desca_1885.
- 2 ProtoporphyrinogenIX + 3 O2 ⇌ 6 H2O + 2 Protoporphyrin in the cytosol. Protoporphyrinogen Oxidase (Ppox) (EC 1.3.3.4), encoded by cvt:B843_01910 or lxx:Lxx01060.
- H2O + ATP + Mg + Protoporphyrin ⇌ ADP + Phosphate + 3 H+ + Mg-protoporphyrin IX in the cytosol. Magnesium-protoporphyrin IX chelatase (EC 6.6.1.1), encoded by cmv:CMUST_09420 or pset:THL1_746 or rqi:C1M55_13195.
- Protoporphyrin + Fe2+ ⇌ Heme + 2 H+ in the cytosol. FCLT (EC 4.99.1.1), encoded by cmv:CMUST_08265 or amy:ADJ76_01665.
- Heme + Farnesyldiphosphate + H2O ⇌ hemeO + PPi + H+ in the cytosol. Heme O Biosynthesis (EC 2.5.1.-), encoded by cmv:CMUST_08385.
- Nicotinate ribonucleotide + Dimethylbenzimidazole ⇌ alpha-Ribazole 5'-phosphate + H+ + Niacin in the cytosol. CobT (EC 2.4.2.21), encoded by cmv:CMUST_11040 or bpsa:BBU_1201.
- H2O + alpha-Ribazole 5'-phosphate → alpha-Ribazole + Phosphate in the cytosol. alpha-ribazole 5-phosphate phosphatase (EC 3.1.3.73), encoded by cun:Cul210932_1661 or aer:AERYTH_11120.
- O2 + 4 H+ + 4 Fe2+ ⇌ 4 fe3 + 2 H2O in the cytosol. Ferroxidase, Iron Ii:Oxygen Oxidoreductase (EC 1.16.3.1), encoded by opr:Ocepr_1968 or mmas:MYMAC_001868.
- Cobalt-precorrin 8 ⇌ Cobyrinate + H+ in the cytosol. precorrin-8X methylmutase (EC 5.4.1.2, 5.4.99.60), encoded by chon:NIES4102_42590 or cmv:CMUST_07940.
- UroporphyrinogenI + 4 H+ → CoproporphyrinogenI + 4 CO2 in the cytosol. RXN-10642 (EC 4.1.1.37), encoded by cted:CTEST_01680.
- Divinylprotochlorophyllide + NADPH + H+ ⇌ Protochlorophyllide + NADP in the cytosol. chlorophyllide-a:NADP+ oxidoreductase (EC 1.3.1.75), encoded by syg:sync_1014.
- Chlorophyllide + NADP ⇌ Divinyl chlorophyllide a + NADPH + H+ in the cytosol. 4VCR (EC 1.3.1.75), encoded by syg:sync_1014.

Genes: cmv:CMUST_09420, pset:THL1_746, rqi:C1M55_13195, cmv:CMUST_01685, kal:KALB_8419, cmv:CMUST_01715, mpal:BO218_09285, cus:CulFRC11_1368, cgt:cgR_0501, cmv:CMUST_09440, gem:GM21_3605, cmv:CMUST_11040, bpsa:BBU_1201, cei:CEPID_06335, cmv:CMUST_08385, opr:Ocepr_1968, mmas:MYMAC_001868, cun:Cul210932_1661, aer:AERYTH_11120, cmv:CMUST_07945, cmv:CMUST_08265, amy:ADJ76_01665, cmv:CMUST_11045, cmv:CMUST_07955, fpra:CG447_11805, pth:PTH_0951, fpr:FP2_02770, cvt:B843_10695, cvt:B843_08305, cvt:B843_01910, lxx:Lxx01060, cmv:CMUST_11035, chon:NIES4102_42590, cmv:CMUST_07940, kal:KALB_1452, chn:A605_12785, cmv:CMUST_07930, cus:CulFRC11_1103, cmv:CMUST_11315, cvt:B843_01875, cted:CTEST_01680, cmv:CMUST_07965, mbry:B1812_16085, cmv:CMUST_04795, dca:Desca_1885, cmv:CMUST_09380, syg:sync_1014